SRR9222102.asm1 (Gibbons-Lab/2021_microbiome_course_data): Cofactor and Prosthetic Group Metabolism
Organism: an organism or community that the file does not name
16 reactions and 15 genes.
The model file names no subsystems; reactions are grouped by the subsystem or pathway that their identifiers have in BiGG, VMH, KEGG or MetaCyc, so a group may be only a fragment of its pathway.

reaction | equation | compartment | EC | gene rule | PMID
CDPMEK_1: 4-(cytidine 5'-diphospho)-2-C-methyl-D-erythritol kinase | 4-(cytidine 5'-diphospho)-2-C-methyl-D-erythritol + ATP => 2-phospho-4-(cytidine 5'-diphospho)-2-C-methyl-D-erythritol + ADP + H+ | cytosol | - | k141_35_30 | -
GTPCII_1: GTP cyclohydrolase II | GTP + 3 H2O => 2 5 Diamino 6 hydroxy 4 5 phosphoribosylamino pyrimidine + Formate + 2 H+ + Diphosphate | cytosol | - | k141_85_55 | -
GTPDPK_1: ATP:GTP 3'-diphosphotransferase | ATP + GTP => AMP + Guanosine 3'-diphosphate 5'-triphosphate + H+ | cytosol | 2.7.6.5 | k141_72_235 | -
NADK_1: NAD kinase | ATP + NAD+ => ADP + NADP+ + H+ | cytosol | - | k141_80_92 | -
NP1_1: Nucleotide phosphatase | Nicotinate D-ribonucleoside + Phosphate <=> Nicotinate + Alpha-D-Ribose 1-phosphate + H+ | cytosol | - | k141_70_38 | -
PNP_1: Purine-nucleoside phosphorylase | Phosphate + N Ribosylnicotinamide <=> Nicotinamide + Alpha-D-Ribose 1-phosphate + H+ | cytosol | - | k141_70_38 | -
PPNCL2_1: Phosphopantothenate-cysteine ligase | D-4'-Phosphopantothenate + CTP + L-Cysteine => N-((R)-4-Phosphopantothenoyl)-L-cysteine + CMP + Diphosphate + H+ | cytosol | - | k141_68_25 | -
RBFSa_1: Riboflavin synthase | 4-(1-D-Ribitylamino)-5-aminouracil + 3,4-dihydroxy-2-butanone 4-phosphate => 6,7-Dimethyl-8-(1-D-ribityl)lumazine + 2 H2O + Phosphate | cytosol | - | k141_85_56 | -
SMIA1: Staphyloferrin A Mediated Iron Acquisition | Fe2+ + Staphyloferrin A <=> Iron bound extracellular staphyloferrin A | extracellular space | - | k141_2_100 | -
SMIB1: Staphyloferrin B Mediated Iron Acquisition | Fe2+ + Staphyloferrin B <=> Iron bound extracellular staphyloferrin B | extracellular space | - | k141_2_100 | -
THIORDXi: Hydrogen peroxide reductase (thioredoxin) | Hydrogen peroxide + Reduced thioredoxin => 2 H2O + Oxidized thioredoxin | cytosol | 1.11.1.15, 1.11.1.16 | k141_59_28 or k141_60_59 or k141_68_43 or (k141_59_29 and k141_68_43) or (k141_60_59 and k141_68_43) | -
UPP3MT_3: Uroporphyrinogen methyltransferase | 2 S-Adenosyl-L-methionine + Uroporphyrinogen III => 2 S-Adenosyl-L-homocysteine + Dihydrosirohydrochlorin + H+ | cytosol | - | k141_61_18 | -
SUCBZL_1: O-succinylbenzoate-CoA ligase | ATP + CoA + O-Succinylbenzoate => AMP + Diphosphate + O-Succinylbenzoyl-CoA | cytosol | - | - | -
THZPSN_1: Thiazole phosphate synthesis | ATP + L-Cysteine + 1-deoxy-D-xylulose 5-phosphate + L-Tyrosine => 4-Hydroxy-benzyl alcohol + 4-Methyl-5-(2-phosphoethyl)-thiazole + L-Alanine + AMP + CO2 + H2O + Diphosphate + H+ | cytosol | - | - | -
GCVHADPr: GcvH-L complex ADP ribosylation | N-Lipoyl gcvh-L protein + NAD+ => N-Lipoyl ADP-ribose gcvh-L protein + Nicotinamide | cytosol | - | k141_72_439 | -
GCVHRADPr: GcvH-L complex reverse ADP ribosylation | N-Lipoyl ADP-ribose gcvh-L protein + H2O => ADPribose + N-Lipoyl gcvh-L protein + H+ | cytosol | - | k141_72_440 | -

Genes: k141_35_30, k141_72_439, k141_72_440, k141_85_55, k141_72_235, k141_80_92, k141_70_38, k141_68_25, k141_85_56, k141_2_100, k141_59_28, k141_60_59, k141_68_43, k141_59_29, k141_61_18